# Nucleotide metabolism - Bacillus nitratireducens
KEGG pathway bnt01232
Organism: Bacillus nitratireducens (Prokaryotes > Bacteria > Bacilli > Bacillus)
The steps and any description are KEGG's general ones. This genome's genes are matched to them by orthology.
Class: Pathway map

## Guanine ribonucleotide biosynthesis, IMP => GDP,GTP (module M00050, complete in this genome)
(1) IMP => Xanthosine 5'-phosphate. IMP + NAD+ + H2O <=> Xanthosine 5'-phosphate + NADH + H+ (R01130, EC 1.1.1.205). Catalysed by IMP dehydrogenase: guaB (GSN03_00065).
(2) Xanthosine 5'-phosphate => GMP. ATP + Xanthosine 5'-phosphate + Ammonia <=> AMP + Diphosphate + GMP (R01230, EC 6.3.5.2). Catalysed by GMP synthase (glutamine-hydrolysing): guaA (GSN03_01445). Alternatively: ATP + Xanthosine 5'-phosphate + L-Glutamine + H2O <=> AMP + Diphosphate + GMP + L-Glutamate (R01231, EC 6.3.5.2). Catalysed by GMP synthase (glutamine-hydrolysing): guaA.
(3) GMP <=> GDP. ATP + GMP <=> ADP + GDP (R00332, EC 2.7.4.8). Catalysed by guanylate kinase: GSN03_18290.
(4) GDP <=> GTP. ATP + GDP <=> ADP + GTP (R00330, EC 2.7.4.6). Catalysed by nucleoside-diphosphate kinase: GSN03_07675.

## Pyrimidine ribonucleotide biosynthesis, UMP => UDP/UTP,CDP/CTP (module M00052, complete in this genome)
(1) UMP <=> UDP. ATP + UMP <=> ADP + UDP (R00158, EC 2.7.4.22). Catalysed by uridylate kinase: pyrH (GSN03_08760), pyrH (GSN03_18055).
(2) UDP <=> UTP. ATP + UDP <=> ADP + UTP (R00156, EC 2.7.4.6). Catalysed by nucleoside-diphosphate kinase: GSN03_07675.
(3) UTP => CTP. ATP + UTP + Ammonia <=> ADP + Orthophosphate + CTP (R00571, EC 6.3.4.2). Catalysed by CTP synthase: pyrG (GSN03_25590). Alternatively: ATP + UTP + L-Glutamine + H2O <=> ADP + Orthophosphate + CTP + L-Glutamate (R00573, EC 6.3.4.2). Catalysed by CTP synthase: pyrG.
(4) CTP <=> CDP. ATP + CDP <=> ADP + CTP (R00570, EC 2.7.4.6). Catalysed by nucleoside-diphosphate kinase: GSN03_07675.

## Adenine ribonucleotide biosynthesis, IMP => ADP,ATP (module M00049, complete in this genome)
(1) IMP => N6-(1,2-Dicarboxyethyl)-AMP. GTP + IMP + L-Aspartate <=> GDP + Orthophosphate + N6-(1,2-Dicarboxyethyl)-AMP (R01135, EC 6.3.4.4). Catalysed by adenylosuccinate synthase: GSN03_26195.
(2) N6-(1,2-Dicarboxyethyl)-AMP => AMP. N6-(1,2-Dicarboxyethyl)-AMP <=> Fumarate + AMP (R01083, EC 4.3.2.2). Catalysed by adenylosuccinate lyase: purB (GSN03_01610).
(3) AMP <=> ADP. ATP + AMP <=> 2 ADP (R00127, EC 2.7.4.3). Catalysed by adenylate kinase: GSN03_00715.
(4) ADP <=> ATP. ATP + NDP <=> ADP + Nucleoside triphosphate (R00331, EC 2.7.4.6). Catalysed by nucleoside-diphosphate kinase: GSN03_07675.

## Deoxyribonucleotide biosynthesis, ADP/GDP/CDP/UDP => dATP/dGTP/dCTP/dUTP (module M00053, partly present)
(1) ADP => dADP. dADP + Thioredoxin disulfide + H2O <=> Thioredoxin + ADP (R02017, EC 1.17.4.1). Catalysed by ribonucleoside-diphosphate reductase beta chain: nrdF (GSN03_06850).
(2) dADP <=> dATP. ATP + dADP <=> ADP + dATP (R01137, EC 2.7.4.6). Catalysed by nucleoside-diphosphate kinase: GSN03_07675.
(3) New starting compound: GDP => dGDP. dGDP + Thioredoxin disulfide + H2O <=> GDP + Thioredoxin (R02019, EC 1.17.4.1). Catalysed by ribonucleoside-diphosphate reductase beta chain: nrdF.
(4) dGDP <=> dGTP. ATP + dGDP <=> ADP + dGTP (R01857, EC 2.7.4.6). Catalysed by nucleoside-diphosphate kinase: GSN03_07675.
(5) New starting compound: CDP => dCDP. dCDP + Thioredoxin disulfide + H2O <=> Thioredoxin + CDP (R02024, EC 1.17.4.1). Catalysed by ribonucleoside-diphosphate reductase beta chain: nrdF.
(6) dCDP <=> dCTP. ATP + dCDP <=> ADP + dCTP (R02326, EC 2.7.4.6). Catalysed by nucleoside-diphosphate kinase: GSN03_07675.
(7) New starting compound: UDP <=> dUDP. dUDP + Thioredoxin disulfide + H2O <=> Thioredoxin + UDP (R02018, EC 1.17.4.1). Catalysed by ribonucleoside-diphosphate reductase beta chain: nrdF.
(8) dUDP <=> dUTP. ATP + dUDP <=> ADP + dUTP (R02331, EC 2.7.4.6). Catalysed by nucleoside-diphosphate kinase: GSN03_07675.

## Pyrimidine deoxyribonucleotide biosynthesis, UDP => dTTP (module M00938, partly present)
(1) UDP <=> dUDP. Reaction R02018 (nrdF), as in step 7 of module M00053.
(2) dUDP <=> dUTP. Reaction R02331 (GSN03_07675), as in step 8 of module M00053.
(3) dUTP => dUMP. dUTP + H2O <=> dUMP + Diphosphate (R02100, EC 3.6.1.23). Catalysed by dUTP diphosphatase: GSN03_26570.
(4) dUMP => dTMP. dUMP + 5,10-Methylenetetrahydrofolate <=> Dihydrofolate + dTMP (R02101, EC 2.1.1.45). Catalysed by thymidylate synthase: thyA (GSN03_10745).
(5) dTMP => dTDP. ATP + dTMP <=> ADP + dTDP (R02094, EC 2.7.4.9). Catalysed by dTMP kinase: GSN03_00185.
(6) dTDP <=> dTTP. ATP + dTDP <=> ADP + dTTP (R02093, EC 2.7.4.6). Catalysed by nucleoside-diphosphate kinase: GSN03_07675.

## Adenine ribonucleotide degradation, AMP => Urate (module M00958, partly present)
(1) AMP => IMP. Reaction R00181. No gene is listed for this step.
(2) IMP => Inosine. IMP + H2O <=> Inosine + Orthophosphate (R01126, EC 3.1.3.5). Catalysed by 5'-nucleotidase: GSN03_19455.
(3) From the substrate of step 1: AMP => Adenosine. AMP + H2O <=> Adenosine + Orthophosphate (R00183, EC 3.1.3.5). Catalysed by 5'-nucleotidase: GSN03_19455.
(4) Adenosine => Inosine. Adenosine + H2O <=> Inosine + Ammonia (R01560, EC 3.5.4.4). Catalysed by purine-nucleoside/S-methyl-5'-thioadenosine phosphorylase / adenosine deaminase: pgeF (GSN03_18440).
(5) Inosine <=> Hypoxanthine. Inosine + Orthophosphate <=> Hypoxanthine + alpha-D-Ribose 1-phosphate (R01863, EC 2.4.2.1). Catalysed by purine-nucleoside phosphorylase: GSN03_19385; purine-nucleoside phosphorylase: deoD (GSN03_07415); purine-nucleoside/S-methyl-5'-thioadenosine phosphorylase / adenosine deaminase: pgeF.
(6) Hypoxanthine => Xanthine. Reaction R01768 or R01769. No gene is listed for this step.
(7) Xanthine => Urate. Reaction R02103 or R02107. No gene is listed for this step.

## Guanine ribonucleotide degradation, GMP => Urate (module M00959, partly present)
(1) GMP => Guanosine. GMP + H2O <=> Guanosine + Orthophosphate (R01227, EC 3.1.3.5). Catalysed by 5'-nucleotidase: GSN03_19455.
(2) Guanosine <=> Guanine. Guanosine + Orthophosphate <=> Guanine + alpha-D-Ribose 1-phosphate (R02147, EC 2.4.2.1). Catalysed by purine-nucleoside phosphorylase: GSN03_19385; purine-nucleoside phosphorylase: deoD; purine-nucleoside/S-methyl-5'-thioadenosine phosphorylase / adenosine deaminase: pgeF.
(3) Guanine => Xanthine. Reaction R01676. No gene is listed for this step.
(4) Xanthine => Urate. Reaction R02103 or R02107. No gene is listed for this step.

## Further reactions
Adenine <=> AMP. AMP + Diphosphate <=> Adenine + 5-Phospho-alpha-D-ribose 1-diphosphate (R00190, EC 2.4.2.7). Catalysed by adenine phosphoribosyltransferase: GSN03_20975.
Hypoxanthine => IMP. IMP + Diphosphate <=> Hypoxanthine + 5-Phospho-alpha-D-ribose 1-diphosphate (R01132, EC 2.4.2.8). Catalysed by hypoxanthine phosphoribosyltransferase: hpt (GSN03_00365), hpt (GSN03_22980).
GMP => IMP. IMP + Ammonia + NADP+ <=> GMP + NADPH + H+ (R01134, EC 1.7.1.7). Catalysed by GMP reductase: guaC (GSN03_26120).
Deoxyguanosine => dGMP. ATP + Deoxyguanosine <=> ADP + dGMP (R01967, EC 2.7.1.113). Catalysed by deoxyguanosine kinase: GSN03_00105.
dGMP => Deoxyguanosine. dGMP + H2O <=> Deoxyguanosine + Orthophosphate (R01968, EC 3.1.3.5). Catalysed by 5'-nucleotidase: GSN03_19455.
Deoxyguanosine <=> Guanine. Deoxyguanosine + Orthophosphate <=> Guanine + 2-Deoxy-D-ribose 1-phosphate (R01969, EC 2.4.2.1). Catalysed by purine-nucleoside phosphorylase: GSN03_19385; purine-nucleoside phosphorylase: deoD.
Guanine => GMP. GMP + Diphosphate <=> Guanine + 5-Phospho-alpha-D-ribose 1-diphosphate (R01229, EC 2.4.2.22, 2.4.2.8). Catalysed by hypoxanthine phosphoribosyltransferase: hpt; xanthine phosphoribosyltransferase: GSN03_07930.
dGMP <=> dGDP. ATP + dGMP <=> ADP + dGDP (R02090, EC 2.7.4.8). Catalysed by guanylate kinase: GSN03_18290.
Uracil => UMP. UMP + Diphosphate <=> Uracil + 5-Phospho-alpha-D-ribose 1-diphosphate (R00966, EC 2.4.2.9). Catalysed by uracil phosphoribosyltransferase: GSN03_25475; pyrimidine operon attenuation protein / uracil phosphoribosyltransferase: pyrR (GSN03_18390).
UMP => Uridine. UMP + H2O <=> Uridine + Orthophosphate (R00963, EC 3.1.3.5). Catalysed by 5'-nucleotidase: GSN03_19455.
Uridine => UMP. ATP + Uridine <=> ADP + UMP (R00964, EC 2.7.1.48). Catalysed by uridine kinase: GSN03_05300, GSN03_14515, GSN03_20840.
Uridine => UMP. GTP + Uridine <=> GDP + UMP (R00968, EC 2.7.1.48). Catalysed by uridine kinase: GSN03_05300, GSN03_14515, GSN03_20840.
Uridine <=> Uracil. Uridine + Orthophosphate <=> Uracil + alpha-D-Ribose 1-phosphate (R01876, EC 2.4.2.2). Catalysed by pyrimidine-nucleoside phosphorylase: GSN03_09245, GSN03_19380.
CMP => Cytidine. CMP + H2O <=> Cytidine + Orthophosphate (R00511, EC 3.1.3.5). Catalysed by 5'-nucleotidase: GSN03_19455.
Cytidine => CMP. ATP + Cytidine <=> ADP + CMP (R00513, EC 2.7.1.48). Catalysed by uridine kinase: GSN03_05300, GSN03_14515, GSN03_20840.
CMP <=> CDP. ATP + CMP <=> ADP + CDP (R00512, EC 2.7.4.25). Catalysed by CMP/dCMP kinase: GSN03_07585.
Cytidine => CMP. GTP + Cytidine <=> GDP + CMP (R00517, EC 2.7.1.48). Catalysed by uridine kinase: GSN03_05300, GSN03_14515, GSN03_20840.
Cytidine => Uridine. Cytidine + H2O <=> Uridine + Ammonia (R01878, EC 3.5.4.5). Catalysed by cytidine deaminase: GSN03_09250, GSN03_20475.
Cytidine <=> Cytosine. Cytidine + Orthophosphate <=> Cytosine + alpha-D-Ribose 1-phosphate (R02296, EC 2.4.2.2). Catalysed by pyrimidine-nucleoside phosphorylase: GSN03_09245, GSN03_19380.
dCMP => dUMP. dCMP + H2O <=> dUMP + Ammonia (R01663, EC 3.5.4.12). Catalysed by dCMP deaminase: GSN03_20600.
dUMP => dUDP. ATP + dUMP <=> ADP + dUDP (R02098, EC 2.7.4.9). Catalysed by dTMP kinase: GSN03_00185.
dUMP => Deoxyuridine. dUMP + H2O <=> Deoxyuridine + Orthophosphate (R02102, EC 3.1.3.5). Catalysed by 5'-nucleotidase: GSN03_19455.
Deoxyuridine => dUMP. ATP + Deoxyuridine <=> ADP + dUMP (R02099, EC 2.7.1.21). Catalysed by thymidine kinase: GSN03_25550.
dCMP => Deoxycytidine. dCMP + H2O <=> Deoxycytidine + Orthophosphate (R01664, EC 3.1.3.5). Catalysed by 5'-nucleotidase: GSN03_19455.
Deoxycytidine => dCMP. ATP + Deoxycytidine <=> ADP + dCMP (R01666, EC 2.7.1.74). Catalysed by deoxyadenosine/deoxycytidine kinase: GSN03_00100.
dCMP <=> dCDP. ATP + dCMP <=> ADP + dCDP (R01665, EC 2.7.4.25). Catalysed by CMP/dCMP kinase: GSN03_07585.
Deoxycytidine => Deoxyuridine. Deoxycytidine + H2O <=> Deoxyuridine + Ammonia (R02485, EC 3.5.4.5). Catalysed by cytidine deaminase: GSN03_09250, GSN03_20475.
dTMP => Thymidine. dTMP + H2O <=> Thymidine + Orthophosphate (R01569, EC 3.1.3.5). Catalysed by 5'-nucleotidase: GSN03_19455.
Thymidine => dTMP. ATP + Thymidine <=> ADP + dTMP (R01567, EC 2.7.1.21). Catalysed by thymidine kinase: GSN03_25550.
Thymidine <=> Thymine. Thymidine + Orthophosphate <=> Thymine + 2-Deoxy-D-ribose 1-phosphate (R01570, EC 2.4.2.2). Catalysed by pyrimidine-nucleoside phosphorylase: GSN03_09245, GSN03_19380.
dTTP => dTMP. dTTP + H2O <=> dTMP + Diphosphate (R11323, EC 3.6.1.-). Catalysed by nucleoside triphosphate pyrophosphatase: GSN03_21200.
Inosine => Hypoxanthine. Inosine + H2O <=> Hypoxanthine + D-Ribose (R01770, EC 3.2.2.1). Catalysed by purine nucleosidase: GSN03_16790, GSN03_24390.
Adenosine => Adenine. Adenosine + H2O <=> Adenine + D-Ribose (R01245, EC 3.2.2.1). Catalysed by purine nucleosidase: GSN03_16790, GSN03_24390.
Adenosine <=> Adenine. Adenosine + Orthophosphate <=> Adenine + alpha-D-Ribose 1-phosphate (R01561, EC 2.4.2.1). Catalysed by purine-nucleoside phosphorylase: GSN03_19385; purine-nucleoside phosphorylase: deoD; purine-nucleoside/S-methyl-5'-thioadenosine phosphorylase / adenosine deaminase: pgeF.
Xanthine => Xanthosine 5'-phosphate. Xanthosine 5'-phosphate + Diphosphate <=> Xanthine + 5-Phospho-alpha-D-ribose 1-diphosphate (R02142, EC 2.4.2.22, 2.4.2.8). Catalysed by hypoxanthine phosphoribosyltransferase: hpt; xanthine phosphoribosyltransferase: GSN03_07930.
Xanthosine 5'-phosphate => Xanthosine. Xanthosine 5'-phosphate + H2O <=> Xanthosine + Orthophosphate (R02719, EC 3.1.3.5). Catalysed by 5'-nucleotidase: GSN03_19455.
Xanthosine => Xanthine. Xanthosine + H2O <=> Xanthine + D-Ribose (R02143, EC 3.2.2.1). Catalysed by purine nucleosidase: GSN03_16790, GSN03_24390.
Xanthosine <=> Xanthine. Xanthosine + Orthophosphate <=> Xanthine + alpha-D-Ribose 1-phosphate (R02297, EC 2.4.2.1). Catalysed by purine-nucleoside phosphorylase: GSN03_19385; purine-nucleoside phosphorylase: deoD.
ATP => dATP. ATP + Formate <=> dATP + CO2 + H2O (R11634, EC 1.1.98.6). Catalysed by ribonucleoside-triphosphate reductase (formate): GSN03_16970.
GTP => dGTP. GTP + Formate <=> dGTP + CO2 + H2O (R11633, EC 1.1.98.6). Catalysed by ribonucleoside-triphosphate reductase (formate): GSN03_16970.
UTP => UMP. UTP + H2O <=> UMP + Diphosphate (R00662, EC 3.6.1.-). Catalysed by nucleoside triphosphate pyrophosphatase: GSN03_21200.
UTP => dUTP. UTP + Formate <=> dUTP + CO2 + H2O (R11635, EC 1.1.98.6). Catalysed by ribonucleoside-triphosphate reductase (formate): GSN03_16970.
CTP => CMP. CTP + H2O <=> CMP + Diphosphate (R00515, EC 3.6.1.-). Catalysed by nucleoside triphosphate pyrophosphatase: GSN03_21200.
CTP => dCTP. CTP + Formate <=> dCTP + CO2 + H2O (R11636, EC 1.1.98.6). Catalysed by ribonucleoside-triphosphate reductase (formate): GSN03_16970.
Guanosine => Guanine. Guanosine + H2O <=> Guanine + D-Ribose (R01677, EC 3.2.2.1). Catalysed by purine nucleosidase: GSN03_16790, GSN03_24390.
XTP => Xanthosine 5'-phosphate. XTP + H2O <=> Xanthosine 5'-phosphate + Diphosphate (R02720, EC 3.6.1.66). Catalysed by XTP/dITP diphosphohydrolase: GSN03_21335.
dIDP <=> dITP. ATP + dIDP <=> ADP + dITP (R03530, EC 2.7.4.6). Catalysed by nucleoside-diphosphate kinase: GSN03_07675.
dITP => 2'-Deoxyinosine 5'-phosphate. dITP + H2O <=> 2'-Deoxyinosine 5'-phosphate + Diphosphate (R03531, EC 3.6.1.66). Catalysed by XTP/dITP diphosphohydrolase: GSN03_21335.
2'-Deoxyinosine 5'-phosphate => Deoxyinosine. 2'-Deoxyinosine 5'-phosphate + H2O <=> Deoxyinosine + Orthophosphate (R12958, EC 3.1.3.5). Catalysed by 5'-nucleotidase: GSN03_19455.
Deoxyinosine <=> Hypoxanthine. Deoxyinosine + Orthophosphate <=> Hypoxanthine + 2-Deoxy-D-ribose 1-phosphate (R02748, EC 2.4.2.1). Catalysed by purine-nucleoside phosphorylase: GSN03_19385; purine-nucleoside phosphorylase: deoD.
XTP => XDP. XTP + H2O <=> XDP + Orthophosphate (R12589, EC 3.6.1.73). Catalysed by inosine/xanthosine triphosphatase: GSN03_22340.
ITP => IDP. ITP + H2O <=> IDP + Orthophosphate (R00719, EC 3.6.1.73). Catalysed by inosine/xanthosine triphosphatase: GSN03_22340.
IDP <=> ITP. ATP + IDP <=> ADP + ITP (R00722, EC 2.7.4.6). Catalysed by nucleoside-diphosphate kinase: GSN03_07675.
dAMP <=> dADP. ATP + dAMP <=> ADP + dADP (R01547, EC 2.7.4.3). Catalysed by adenylate kinase: GSN03_00715.
dAMP => Deoxyadenosine. dAMP + H2O <=> Deoxyadenosine + Orthophosphate (R02088, EC 3.1.3.5). Catalysed by 5'-nucleotidase: GSN03_19455.
Deoxyadenosine => dAMP. ATP + Deoxyadenosine <=> ADP + dAMP (R02089, EC 2.7.1.76). Catalysed by deoxyadenosine/deoxycytidine kinase: GSN03_00100.
Deoxyadenosine <=> Adenine. Deoxyadenosine + Orthophosphate <=> Adenine + 2-Deoxy-D-ribose 1-phosphate (R02557, EC 2.4.2.1). Catalysed by purine-nucleoside phosphorylase: GSN03_19385; purine-nucleoside phosphorylase: deoD.

## Modules complete in this genome
Adenine ribonucleotide biosynthesis, IMP => ADP,ATP (M00049)
Guanine ribonucleotide biosynthesis, IMP => GDP,GTP (M00050)
Pyrimidine ribonucleotide biosynthesis, UMP => UDP/UTP,CDP/CTP (M00052)
